tarmodssss (hongzhonglu/AlphaGEM): Glycosylphosphatidylinositol (gpi)-anchor biosynthesis
Organism: Saccharomyces cerevisiae S288C
7 reactions and 7 genes.

1. GPI-anchor assembly, step 2, EC 3.5.1.89
   6-(N-acetyl-alpha-D-glucosaminyl)-1-phosphatidyl-1D-myo-inositol + H2O <=> 6-(alpha-D-glucosaminyl)-1-phosphatidyl-1D-myo-inositol + acetate + H+  (er)
   Genes: Q9HDW9
   Evidence: PMID 10085243
   Note: alternative MetaNetX ID MNXR95258 (PR #220) | KEGG ID curated (PR #220)

2. acylation of GPI inositol at 2 position, GPI-anchor assembly, step 3, EC 2.3.-.-
   6-(alpha-D-glucosaminyl)-1-phosphatidyl-1D-myo-inositol + palmitoyl-CoA <=> 6-(alpha-D-glucosaminyl)-O-acyl-1-phosphatidyl-1D-myo-inositol + coenzyme A  (er)
   Genes: Q9UTL4
   Evidence: PMID 12714589

3. GPI-anchor assembly, step 6, EC 2.-.-.-
   6-O-[alpha-D-mannosyl-(1->4)-alpha-D-glucosaminyl]-O-acyl-1-phosphatidyl-1D-myo-inositol + phosphatidylethanolamine backbone <=> 6-O-{2-O-[(2-aminoethyl)phosphoryl]-alpha-D-mannosyl-(1->4)-alpha-D-glucosaminyl}-O-acyl-1-phosphatidyl-1D-myo-inositol  (er)
   Genes: Q8WZK2
   Evidence: PMID 11102867

4. GPI-anchor assembly, step 7, EC 2.4.1.-
   6-O-{2-O-[(2-aminoethyl)phosphoryl]-alpha-D-mannosyl-(1->4)-alpha-D-glucosaminyl}-O-acyl-1-phosphatidyl-1D-myo-inositol + dolichyl D-mannosyl phosphate <=> 6-O-{alpha-D-mannosyl-(1->6)-2-O-[(2-aminoethyl)phosphoryl]-alpha-D-mannosyl-(1->4)-alpha-D-glucosaminyl}-O-acyl-1-phosphatidyl-1D-myo-inositol + dolichyl phosphate  (er)
   Genes: Q09712
   Evidence: PMID 15623507

5. GPI-anchor assembly, step 8, EC 2.4.1.-
   6-O-{alpha-D-mannosyl-(1->6)-2-O-[(2-aminoethyl)phosphoryl]-alpha-D-mannosyl-(1->4)-alpha-D-glucosaminyl}-O-acyl-1-phosphatidyl-1D-myo-inositol + dolichyl D-mannosyl phosphate <=> 6-O-{alpha-D-mannosyl-(1->2)-alpha-D-mannosyl-(1->6)-2-O-[(2-aminoethyl)phosphoryl]-alpha-D-mannosyl-(1->4)-alpha-D-glucosaminyl}-O-acyl-1-phosphatidyl-1D-myo-inositol  (er)
   Genes: Q9USN0
   Evidence: PMID 11102867

6. GPI-anchor assembly, step 9, EC 2.-.-.-
   6-O-{alpha-D-mannosyl-(1->2)-alpha-D-mannosyl-(1->6)-2-O-[(2-aminoethyl)phosphoryl]-alpha-D-mannosyl-(1->4)-alpha-D-glucosaminyl}-O-acyl-1-phosphatidyl-1D-myo-inositol + phosphatidylethanolamine backbone <=> 6-[6-(2-aminoethylphosphoryl)-alpha-mannosyl-(1->6)-2-(2-aminoethylphosphoryl)-alpha-mannosyl-(1->6)-alpha-2-(2-aminoethylphosphoryl)mannosyl-(1->4)-alpha-glucosaminyl]-O-acyl-1-phosphatidyl-1D-myo-inositol + diglyceride backbone  (er)
   Genes: O13663
   Evidence: PMID 10793139

7. GPI mannosyltransferase 4 (EC 2.4.1.-) (GPI mannosyltransferase IV) (GPI-MT-IV)
   dolichyl D-mannosyl phosphate + G00149 <=> dolichyl phosphate + H+ + G00140  (er)
   Genes: Q09837
   Note: added after new annotation (PR #142)

Genes: Q9UTL4, Q9HDW9, Q8WZK2, Q09712, Q9USN0, O13663, Q09837